Pathway: Nitrogen metabolism - Afipia carboxidovorans OM5 (Mississippi)
KEGG pathway oca00910
Organism: Afipia carboxidovorans OM5 (Mississippi) (Prokaryotes > Bacteria > Alphaproteobacteria > Afipia)
Projected from a reference pathway through KEGG orthologs, so not all of it need apply to this organism.
Class: Metabolism > Energy metabolism

The biological process of the nitrogen cycle is a complex interplay among different microorganisms catalyzing different reactions, where nitrogen is found in various oxidation states ranging from +5 in nitrate to -3 in ammonia. The core nitrogen cycle involves four reduction pathways and two oxidation pathways. Nitrogen fixation is the process of reducing atmospheric molecular nitrogen to ammonia, a biologically useful reduced form incorporated into amino acids and other vital compounds. The ability of fixing atmospheric nitrogen by the nitrogenase enzyme complex is present in restricted prokaryotes (diazotrophs). The other reduction pathways are assimilatory nitrate reduction and dissimilatory nitrate reduction both for conversion to ammonia, and denitrification. Denitrification is a respiration in which nitrate or nitrite is reduced as a terminal electron acceptor under low oxygen or anoxic conditions, producing gaseous nitrogen compounds (N2, NO and N2O) to the atmosphere. The two oxidation pathways are nitrification and anaerobic ammonium oxidation (anammox). Nitrification is the oxidation of ammonia (NH3) with oxygen into nitrite followed by the oxidation of nitrite into nitrate. The first step is performed by ammonia-oxidizing microorganisms (e.g., Nitrosomonas and Nitrosococcus) and the second step by nitrite-oxidizing microorganisms (e.g., Nitrobacter). Anammox is a biochemical process of oxidizing ammonium (NH4+) into dinitrogen gas (N2) using nitrite as an electron acceptor. It occurs in the anammoxosome, a membrane bound compartment inside the cytoplasm, of anammox bacteria (e.g., Planctomycetes).

## Assimilatory nitrate reduction, nitrate => ammonia (module M00531, complete in this genome)
1. Nitrate <=> Nitrite. Nitrite + Acceptor + H2O <=> Nitrate + Reduced acceptor (R00798, EC 1.7.99.-). Catalysed by nitrate reductase / nitrite oxidoreductase, alpha subunit: OCAR_5043; nitrate reductase / nitrite oxidoreductase, beta subunit: narH (OCAR_5044); assimilatory nitrate reductase catalytic subunit: OCAR_6834; nitrate reductase gamma subunit: narI (OCAR_5046).
2. Nitrite => Ammonia. Ammonia + 3 NAD+ + 2 H2O <=> Nitrite + 3 NADH + 3 H+ (R00787, EC 1.7.1.4). Catalysed by nitrite reductase [NAD(P)H] small subunit: nirD (OCAR_6835); nitrite reductase [NAD(P)H] large subunit: nirB (OCAR_6836). Alternatively: Ammonia + 3 NADP+ + 2 H2O <=> Nitrite + 3 NADPH + 3 H+ (R00789, EC 1.7.1.4). Catalysed by nitrite reductase [NAD(P)H] small subunit: nirD; nitrite reductase [NAD(P)H] large subunit: nirB.

## Denitrification, nitrate => nitrogen (module M00529, partly present)
1. Nitrate <=> Nitrite. Reaction R00798 (OCAR_5043, narH, OCAR_6834, narI), as in step 1 of module M00531.
2. Nitrite => Nitric oxide. Nitric oxide + H2O + Ferricytochrome c <=> Nitrite + Ferrocytochrome c + H+ (R00783, EC 1.7.2.1). Catalysed by nitrite reductase (NO-forming): OCAR_7249, OCAR_5468. Alternatively: Nitric oxide + H2O + Oxidized azurin <=> Nitrite + Reduced azurin + H+ (R00785, EC 1.7.2.1). Catalysed by nitrite reductase (NO-forming): OCAR_7249, OCAR_5468.
3. Nitric oxide => Nitrous oxide. Reaction R00294. No gene is listed for this step.
4. Nitrous oxide => Nitrogen. Nitrogen + 2 Ferricytochrome c + H2O <=> Nitrous oxide + 2 Ferrocytochrome c + 2 H+ (R02804, EC 1.7.2.4). Catalysed by nitrous-oxide reductase: nosZ (OCAR_5030).

## Further reactions
- Nitrate => Nitrite. Nitrate + Hydroquinone <=> Nitrite + Quinone + H2O (R09497, EC 1.7.5.1). Catalysed by nitrate reductase / nitrite oxidoreductase, alpha subunit: OCAR_5043; nitrate reductase / nitrite oxidoreductase, beta subunit: narH; nitrate reductase gamma subunit: narI.
- Ammonia => L-Glutamine. ATP + L-Glutamate + Ammonia <=> ADP + Orthophosphate + L-Glutamine (R00253, EC 6.3.1.2). Catalysed by glutamine synthetase: glnA (OCAR_5901).
- L-Glutamate <=> Ammonia. L-Glutamate + NADP+ + H2O <=> 2-Oxoglutarate + Ammonia + NADPH + H+ (R00248, EC 1.4.1.13, 1.4.1.4). Catalysed by glutamate dehydrogenase (NADP+): OCAR_7049; glutamate synthase (NADPH) large chain: OCAR_4939; glutamate synthase (NADPH) small chain: OCAR_4938.
- L-Glutamine => L-Glutamate. 2 L-Glutamate + NADP+ <=> L-Glutamine + 2-Oxoglutarate + NADPH + H+ (R00114, EC 1.4.1.13). Catalysed by glutamate synthase (NADPH) large chain: OCAR_4939; glutamate synthase (NADPH) small chain: OCAR_4938.
- CO2 => HCO3-. HCO3- + H+ <=> CO2 + H2O (R10092, EC 4.2.1.1). Catalysed by carbonic anhydrase: OCAR_4278.
- Formamide => Ammonia + Formate. Formamide + H2O <=> Formate + Ammonia (R00524, EC 3.5.1.49). Catalysed by formamidase: OCAR_7088.
- Nitrile => Ammonia. Nitrile + 2 H2O <=> Carboxylate + Ammonia (R00540, EC 3.5.5.1). Catalysed by nitrilase: OCAR_6805.

## Other genes on the map
- narD (OCAR_6837): transporter, nitrate/nitrite porter (NNP) family [K02575]
- OCAR_5042: nitrite extrusion protein [K02575]

## Modules complete in this genome
- Assimilatory nitrate reduction, nitrate => ammonia (M00531)
